Butanoate metabolism in Noviherbaspirillum massiliense JC206
Subsystem of EMBL GEMs Noviherbaspirillum massiliense JC206, a genome-scale metabolic model of Noviherbaspirillum massiliense JC206. It holds 3 reactions and 2 genes.
The model file names no subsystems; reactions are grouped by the subsystem or pathway that their identifiers have in BiGG, VMH, KEGG or MetaCyc, so a group may be only a fragment of its pathway.

reaction | equation | compartment | EC | gene rule | PMID
ACTD: Acetoin dehydrogenase | NAD+ + R Acetoin → H+ + NADH + Diacetyl | cytosol | 1.1.1.303 | WP_019143346.1 | -
ACTDa: Acetoin dehydrogenase | NADP+ + R Acetoin → H+ + NADPH + Diacetyl | cytosol | - | WP_019143346.1 | -
HCO3E: HCO3 equilibration reaction | CO2 + H2O ⇌ H+ + Bicarbonate | cytosol | 4.2.1.1 | WP_019141816.1 (can also be spontaneous) | -